lane122s000604_bin.2.o (franciscozorrilla/soil_auxo): Anaplerotic Reactions
Organism: an organism or community that the file does not name
6 reactions and 7 genes.
The model file names no subsystems; reactions are grouped by the subsystem or pathway that their identifiers have in BiGG, VMH, KEGG or MetaCyc, so a group may be only a fragment of its pathway.

reaction | equation | compartment | EC | gene rule | PMID
Isocitrate lyase | Isocitrate -> Glyoxylate + Succinate | cytosol | 4.1.3.1 | k141_8399_flag_1_multi_2_0000_len_3661_3 | -
Malate synthase | Acetyl-CoA + Glyoxylate + H2O -> CoA + H+ + L-Malate | cytosol | 2.3.3.9 | k141_8399_flag_1_multi_2_0000_len_3661_2 | -
Inorganic diphosphatase | H2O + Diphosphate -> H+ + 2 Phosphate | cytosol | 3.6.1.1 | k141_268484_flag_1_multi_2_0000_len_2154_2 or k141_278460_flag_0_multi_2_9950_len_4957_6 or k141_508229_flag_1_multi_2_0000_len_5070_3 | -
Inorganic triphosphatase | H2O + Inorganic triphosphate -> H+ + Phosphate + Diphosphate | cytosol | 3.6.1.25 | k141_278460_flag_0_multi_2_9950_len_4957_6 or k141_508229_flag_1_multi_2_0000_len_5070_3 | -
Phosphoenolpyruvate carboxylase | CO2 + H2O + Phosphoenolpyruvate -> H+ + Oxaloacetate + Phosphate | cytosol | 4.1.1.31 | k141_346528_flag_1_multi_1_0000_len_2070_2 | -
Phosphoenolpyruvate carboxykinase | ATP + Oxaloacetate -> ADP + CO2 + Phosphoenolpyruvate | cytosol | 4.1.1.49 | k141_46753_flag_1_multi_1_7405_len_5212_5 | -

Genes: k141_8399_flag_1_multi_2_0000_len_3661_3, k141_8399_flag_1_multi_2_0000_len_3661_2, k141_268484_flag_1_multi_2_0000_len_2154_2, k141_278460_flag_0_multi_2_9950_len_4957_6, k141_508229_flag_1_multi_2_0000_len_5070_3, k141_346528_flag_1_multi_1_0000_len_2070_2, k141_46753_flag_1_multi_1_7405_len_5212_5